AGORA2 Leuconostoc mesenteroides subsp mesenteroides J18: Citric acid cycle
Organism: Leuconostoc mesenteroides subsp mesenteroides J18
4 reactions and 3 genes.
Reactions are grouped by the subsystem they have in other AGORA2 strains.

1. Citrate Lyase (CITL), EC 4.1.3.6
   Citrate -> Acetate + Oxaloacetate  (cytoplasm)
   Rhea 10763; KEGG R00362; MetaNetX MNXR96731

2. ITP oxaloacetate carboxy lyase adding ITP phosphoenolpyruvate forming, irreversible (OAACLi)
   ITP(3-) + Oxaloacetate -> CO2 + IDP(3-) + Phosphoenolpyruvate  (cytoplasm)
   Genes: WP_041775199.1 or MI1_RS05535

3. fumarate reductase (FRD7), EC 1.3.99.1
   Fumarate + Ubiquinol-8 -> Ubiquinone-8 + Succinate  (cytoplasm)

4. succinate dehydrogenase (SUCD1), EC 1.3.5.2
   FAD + Succinate <-> FADH2 + Fumarate  (cytoplasm)
   Genes: MI1_RS00455
   MetaNetX MNXR82874

Genes: WP_041775199.1, MI1_RS05535, MI1_RS00455